Fatty Acid Metabolism in an organism or community that the file does not name
Subsystem of BmicrotiRI (maureencarey/paradigm), a genome-scale metabolic model of an organism or community that the file does not name. It holds 12 reactions and 4 genes.
The model file names no subsystems; reactions are grouped by the subsystem or pathway that their identifiers have in BiGG, VMH, KEGG or MetaCyc, so a group may be only a fragment of its pathway.

1. Fatty acid synthase  n C240   lumped reaction
   9 H+ + 3 Malonyl CoA C24H33N7O19P3S + 6 NADPH + Octadecanoate (n-C18:0) => 3 CO2 + 3 CoA + 3 H2O + 6 NADP+ + Tetracosanoate n C240  (cytoplasm)
   Genes: BmR1_04g05395-t32_1-p1

2. Fatty acid synthase  n C260
   3 H+ + Malonyl CoA C24H33N7O19P3S + 2 NADPH + Tetracosanoate n C240 => CO2 + CoA + H2O + Hexacosanoate n C260 + 2 NADP+  (cytoplasm)
   Genes: BmR1_04g05395-t32_1-p1

3. Coniferonic acid:CoA ligase (AMP-forming)
   ATP + Coniferonic acid (18:4(5Z,9Z,12Z,15Z)) + CoA => AMP + Coniferonyl-coa + H+ + Diphosphate  (cytoplasm)
   Genes: BMR1_02g00110-t32_1-p1 or BMR1_03g00530-t32_1-p1

4. Fatty acid  CoA ligase  tetradecenoate, EC 6.2.1.3
   ATP + CoA + Tetradecenoate (n-C14:1) => AMP + Diphosphate + Tetradecenoyl-CoA (n-C14:1CoA)  (cytoplasm)
   Genes: BMR1_01G02785-t32_1-p1

5. Pinolenic acid:CoA ligase (AMP-forming)
   ATP + CoA + Pinolenic acid (18:3(5Z,9Z,12Z)) => AMP + Pinolenyl-coa + Diphosphate  (cytoplasm)
   Genes: BMR1_02g00110-t32_1-p1 or BMR1_03g00530-t32_1-p1

6. Long-Chain-Fatty-Acid Coenzyme A Ligase
   ATP + CoA + Dodecanoate (n-C12:0) => AMP + Dodecanoyl-CoA (n-C12:0CoA) + Diphosphate  (cytoplasm)

7. Long-chain-fatty-acid-[acyl-carrier-protein] ligase (18:1(9Z))
   Acyl carrier protein + ATP + Octadecenoate (18:1(9Z)) => AMP + H+ + Cis-octadec-9-enoyl-[acyl-carrier protein] ((9Z)-n-C18:1) + Diphosphate  (cytoplasm)
   Genes: BMR1_01G02785-t32_1-p1

8. Long-chain-fatty-acid-[acyl-carrier-protein] ligase (14:0), EC 6.2.1.20
   Acyl carrier protein + ATP + Tetradecanoate (n-C14:0) => AMP + H+ + Myristoyl-ACP (n-C14:0ACP) + Diphosphate  (cytoplasm)
   Genes: BMR1_01G02785-t32_1-p1

9. Long-chain-fatty-acid-[acyl-carrier-protein] ligase (16:0), EC 6.2.1.20
   Acyl carrier protein + ATP + Hexadecanoate (n-C16:0) => AMP + H+ + Palmitoyl-ACP (n-C16:0ACP) + Diphosphate  (cytoplasm)
   Genes: BMR1_01G02785-t32_1-p1

10. Long-chain-fatty-acid-[acyl-carrier-protein] ligase (16:1(9Z))
   Acyl carrier protein + ATP + Hexadecenoate (n-C16:1) => AMP + H+ + Cis-hexadec-9-enoyl-[acyl-carrier protein] (n-C16:1) + Diphosphate  (cytoplasm)
   Genes: BMR1_01G02785-t32_1-p1

11. Long-chain-fatty-acid-[acyl-carrier-protein] ligase (18:1(11Z))
   Acyl carrier protein + ATP + Octadecenoate (n-C18:1) => AMP + H+ + Cis-octadec-11-enoyl-[acyl-carrier protein] (n-C18:1) + Diphosphate  (cytoplasm)
   Genes: BMR1_01G02785-t32_1-p1

12. Long-chain-fatty-acid-[acyl-carrier-protein] ligase (18:0), EC 6.2.1.20
   Acyl carrier protein + ATP + Octadecanoate (n-C18:0) => AMP + H+ + Octadecanoyl-ACP (n-C18:0ACP) + Diphosphate  (cytoplasm)
   Genes: BMR1_01G02785-t32_1-p1

Genes: BmR1_04g05395-t32_1-p1, BMR1_02g00110-t32_1-p1, BMR1_03g00530-t32_1-p1, BMR1_01G02785-t32_1-p1